Coproplasma_avistercoris_corn_gapFilled_adapted (ParkinsonLab/Chicken_microbiome): photorespiration II
Organism: an organism or community that the file does not name
5 reactions and 3 genes.

- NAD + Glycolate => H+ + Glyoxalate + NADH in the cytosol. Glycolate:NAD+ oxidoreductase (EC 1.1.1.29), encoded by k141_254_1338_2282. KEGG R00717; MetaNetX MNXR100331.
- NAD + Glycerate <=> H+ + NADH + Hydroxypyruvate in the cytosol. D-Glycerate:NAD+ 2-oxidoreductase (EC 1.1.1.81), encoded by k141_254_1338_2282. KEGG R01388; MetaNetX MNXR100325.
- 2-Phospho-D-glycerate <=> 3-Phosphoglycerate in the cytosol. 2-Phospho-D-glycerate 2,3-phosphomutase (EC 5.4.2.12), encoded by k141_735_15789_17336. KEGG R01518; MetaNetX MNXR102547.
- H2O + Glycine + 5-10-Methylenetetrahydrofolate <=> L-Serine + Tetrahydrofolate in the cytosol. 5,10-Methylenetetrahydrofolate:glycine hydroxymethyltransferase (EC 2.1.2.1), encoded by k141_110_599_1834. KEGG R00945; MetaNetX MNXR100142.
- L-Serine + H4MPT => H2O + Glycine + 5,10-Methylenetetrahydromethanopterin in the cytosol. 5,10-methylenetetrahydromethanopterin:glycine hydroxymethyltransferase (EC 2.1.2.1), encoded by k141_110_599_1834. Closed in the default model.

Genes: k141_254_1338_2282, k141_110_599_1834, k141_735_15789_17336